455434.6 (emmamglass/Bacterial_Pathogens_GENRE_Database): Thiamine metabolism
Organism: Treponema pallidum subsp. pallidum SS14
4 reactions and 3 genes.
The model file names no subsystems; reactions are grouped by the subsystem or pathway that their identifiers have in BiGG, VMH, KEGG or MetaCyc, so a group may be only a fragment of its pathway.
Gene identifiers with a prefix, such as tpa:TP_0824, appear to be sequence matches in KEGG and can belong to other species.

1. 1-Deoxy-D-Xylulose-5-Phosphate Synthase, EC 2.2.1.7
   Pyruvate + H+ + Glyceraldehyde3-phosphate → CO2 + 1-deoxy-D-xylulose5-phosphate  (cytosol)
   Genes: tpa:TP_0824

2. Thiamine Pyrophosphokinase, EC 2.7.6.2
   Thiamin + ATP ⇌ TPP + AMP + H+  (cytosol)
   Genes: tpa:TP_0518

3. Thiamin Diphosphate Phosphohydrolase, EC 3.6.1.15
   H2O + TPP ⇌ Phosphate + H+ + Thiamine phosphate  (cytosol)
   Genes: psuu:Psuf_007680

4. Rxnqt-4191.D, EC 3.1.3.-, 3.1.3.100, 3.1.3.2
   Thiamine phosphate + H2O → Phosphate + H+ + Thiamin  (cytosol)
   Genes: psuu:Psuf_007680

Genes: tpa:TP_0518, psuu:Psuf_007680, tpa:TP_0824